Starch and sucrose metabolism in Lactobacillus johnsonii
Subsystem of Lactobacillus johnsonii strain UMNLJ113 (Tjmoutinho/Lactobacillus), a genome-scale metabolic model of Lactobacillus johnsonii. It holds 10 reactions and 8 genes.
The model file names no subsystems; reactions are grouped by the subsystem or pathway that their identifiers have in BiGG, VMH, KEGG or MetaCyc, so a group may be only a fragment of its pathway.

reaction | equation | compartment | EC | gene rule | PMID
rxn01966_c: alpha,alpha-Trehalose:orthophosphate beta-D-glucosyltransferase | Phosphate + TRHL <=> D-Glucose + beta-D-Glucose 1-phosphate | cytosol | 2.4.1.64 | 33959_._348_._peg_._245 | -
rxn01132_c: Maltose:phosphate 1-beta-D-glucosyltransferase | Phosphate + Maltose <=> D-Glucose + beta-D-Glucose 1-phosphate | cytosol | 2.4.1.8 | 33959_._348_._peg_._245 | -
rxn00606_c: alpha,alpha-Trehalose-6-phosphate phosphoglucohydrolase | H2O + Trehalose 6-phosphate <=> D-Glucose + D-glucose-6-phosphate | cytosol | 3.2.1.122, 3.2.1.93 | 33959_._348_._peg_._1069 | -
rxn05746_c: Maltodextrin glucosidase (maltotriose) | H2O + Amylotriose <=> D-Glucose + Maltose | cytosol | 2.4.1.8, 3.2.1.20 | 33959_._348_._peg_._243 | -
rxn00022_c: maltose glucohydrolase | H2O + Maltose => 2 D-Glucose | cytosol | 3.2.1.20 | 33959_._348_._peg_._243 or 33959_._348_._peg_._1226 | -
rxn01967_c: beta-D-Glucose 1-phosphate 1,6-phosphomutase | beta-D-Glucose 1-phosphate <=> beta-D-Glucose 6-phosphate | cytosol | 5.4.2.6 | 33959_._348_._peg_._246 or 33959_._348_._peg_._246 | -
rxn00020_c: cellobiose glucohydrolase | H2O + CELB => 2 beta-D-Glucose | cytosol | 3.2.1.21 | 33959_._348_._peg_._226 | -
rxn00222_c: cellobiose glucohydrolase | H2O + CELB => 2 D-Glucose | cytosol | 3.2.1.21, 3.2.1.74 | 33959_._348_._peg_._226 | -
rxn00577_c: sucrose:phosphate alpha-D-glucosyltransferase | Phosphate + Sucrose <=> D-Fructose + Glucose-1-phosphate | cytosol | 2.4.1.7 | 33959_._348_._peg_._485 | -
rxn01215_c: 3-phospho-D-glyceroyl-phosphate:alpha-D-glucose-1-phosphate 6-phosphotransferase | H+ + Glucose-1-phosphate + 1,3-Bisphospho-D-glycerate <=> 3-Phosphoglycerate + alpha-D-glucose-1,6-biphosphate | cytosol | 2.7.1.106 | 33959_._348_._peg_._102 | -

Genes: 33959_._348_._peg_._243, 33959_._348_._peg_._1226, 33959_._348_._peg_._245, 33959_._348_._peg_._226, 33959_._348_._peg_._102, 33959_._348_._peg_._246, 33959_._348_._peg_._1069, 33959_._348_._peg_._485